One subsystem of AGORA2 Escherichia coli DEC1B, a genome-scale metabolic model of Escherichia coli DEC1B, version 2.01: 12 reactions and 24 genes.

reaction | equation | compartment | EC | gene rule | PMID
Alanyl Aminopeptidase (Cys-Gly) | L-cysteinylglycine + H2O → L-cysteine + Glycine | cytosol | 3.4.11.1, 3.4.11.2, 3.4.11.23, 3.4.13.-, 3.4.13.18 | (BC88_RS22765 or WP_001018194.1) or BC88_RS01105 or BC88_RS11415 or BC88_RS18890 or BC88_RS22335 or BC88_RS19585 or (BC88_RS10725 or WP_000133524.1) or (BC88_RS19585 or BC88_RS00900) | -
Gamma-Glutamylcysteine Synthetase | ATP + L-cysteine + L-glutamate → ADP + gamma-L-Glutamyl-L-cysteine + H+ + phosphate | cytosol | 6.3.2.2 | WP_001130643.1 or WP_000611792.1 or BC88_RS10005 | -
Glutathione Synthetase | ATP + gamma-L-Glutamyl-L-cysteine + Glycine → ADP + Reduced glutathione + H+ + phosphate | cytosol | 6.3.2.3 | BC88_RS08735 or WP_000593260.1 | -
Glutathione: 15-HPETE oxidoreductase | 15(S)-HPETE(1-) + 2 Reduced glutathione ⇌ Oxidized glutathione + H2O + (15S)-15-Hydroxy-5,8,11-cis-13-trans-eicosatetraenoate | cytosol | - | BC88_RS15035 or WP_001154183.1 | -
glutathione disulfide reductase | 2 Reduced glutathione + NADP+ ⇌ Oxidized glutathione + H+ + NADPH | cytosol | 1.8.1.7 | BC88_RS05725 | -
Glutathione Peroxidase | 2 Reduced glutathione + Hydrogen peroxide → Oxidized glutathione + 2 H2O | cytosol | 1.11.1.9 | (WP_001154183.1 or BC88_RS15035) or (BC88_RS15035 or WP_001154183.1) | -
Glutathione:poly(4-glutamyl-cysteinyl)glycine 4-glutamylcysteinyltransferase | (gamma-Glutamylcysteine)n-glycine + Reduced glutathione ⇌ [Glu(-Cys)]n+1-Gly + Glycine | cytosol | - | WP_000595135.1 | -
5-Oxoproline Amidohydrolase (ATP-Hydrolysing) (Ir) | 5-oxoprolinate + ATP + 2 H2O → ADP + L-glutamate + H+ + phosphate | cytosol | 3.5.2.9 | WP_000105562.1 or BC88_RS08780 | -
(5-Glutamyl)-peptide:amino-acid 5-glutamyltransferase | L-3-Cyanoalanine + L-glutamate + H+ ⇌ gamma-Glutamyl-beta-cyanoalanine + H2O | cytosol | 2.3.2.2 | BC88_RS05965 | -
(5-Glutamyl)-peptide:amino-acid 5-glutamyltransferase | L-3-Cyanoalanine + L-glutamate + 2 H+ → gamma-Glutamyl-3-aminopropiononitrile + CO2 + H2O | cytosol | 2.3.2.2 | BC88_RS05965 | -
Gamma-glutamyltransferase | L-cysteinylglycine + L-glutamate → Reduced glutathione + H2O | cytosol | 2.3.2.2 | BC88_RS05965 | -
trypanothione:hydroperoxide oxidoreductase | N1,N8-Bis(glutathionyl)spermidine + Hydroperoxide ⇌ H2O + ROH + Trypanothione disulfide | cytosol | - | WP_001068682.1 or WP_000152307.1 | -

Subsystem: Glutathione metabolism